One subsystem of Path2Models BMID000000140481, a genome-scale metabolic model of Xanthobacter autotrophicus (strain ATCC BAA-1158 / Py2): 15 reactions and 19 genes.
The model assigns no subsystems; reactions are grouped by the KEGG pathway of their KEGG reaction, so a group may be only a fragment of its pathway. Arrows are two-way because the pipeline did not curate directions.

- beta-D-fructofuranose 6-phosphate(2-) <=> alpha-D-glucose 6-phosphate(2-) in the intracellular. alpha-D-Glucose 6-phosphate ketol-isomerase (EC 5.3.1.9), encoded by Xaut_1250 or MetaCyc_GHS6_1263_MONOMER.
- alpha-D-glucose 6-phosphate(2-) <=> alpha-D-glucose 1-phosphate(2-) in the intracellular. alpha-D-Glucose 1-phosphate 1,6-phosphomutase (EC 5.4.2.10, 5.4.2.2, 5.4.2.5, 5.4.2.6, 5.4.2.8), encoded by Xaut_1929 or MetaCyc_GHS6_1951_MONOMER.
- H(+) + diphosphate(3-) + UDP-D-glucose(2-) <=> H(+) + UTP (3-) + alpha-D-glucose 1-phosphate(2-) in the intracellular. UTP:alpha-D-glucose-1-phosphate uridylyltransferase (EC 2.7.7.9), encoded by Xaut_0389 or MetaCyc_GHS6_391_MONOMER.
- H2O + UDP-D-glucose(2-) <=> 2 H(+) + UMP(2-) + alpha-D-glucose 1-phosphate(2-) in the intracellular. UDP-glucose glucophosphohydrolase (EC 3.6.1.45, 3.6.1.8, 3.6.1.9), encoded by Xaut_4391.
- H(+) + alpha-D-glucose 6-phosphate(2-) + ADP <=> ATP + alpha-D-glucose in the intracellular. ATP:alpha-D-glucose 6-phosphotransferase (EC 2.7.1.1, 2.7.1.2), encoded by Xaut_2047 or Xaut_4319.
- H2O + alpha-D-glucose 6-phosphate(2-) <=> phosphate + alpha-D-glucose in the intracellular. alpha-D-Glucose 6-phosphate phosphohydrolase (EC 3.1.3.9), encoded by Xaut_2047 or Xaut_4319.
- H(+) + UDP + alpha,alpha-trehalose 6-phosphate(2-) <=> alpha-D-glucose 6-phosphate(2-) + UDP-D-glucose(2-) in the intracellular. UDPglucose:D-glucose-6-phosphate 1-alpha-D-glucosyltransferase (EC 2.4.1.15), encoded by Xaut_1721 or MetaCyc_GHS6_1737_MONOMER.
- H2O + UDP-D-glucose(2-) + 2 NAD(+) <=> 3 H(+) + 2 NADH(2-) + UDP-alpha-D-glucuronate(3-) in the intracellular. UDP-glucose:NAD+ 6-oxidoreductase (EC 1.1.1.22), encoded by Xaut_3551 or MetaCyc_GHS6_3591_MONOMER.
- UDP-alpha-D-galacturonate <=> UDP-alpha-D-glucuronate(3-) in the intracellular. UDP-glucuronate 4-epimerase (EC 5.1.3.6), encoded by Xaut_3569.
- H(+) + ADP + beta-D-fructofuranose 6-phosphate(2-) <=> beta-D-fructofuranose + ATP in the intracellular. ATP:D-fructose 6-phosphotransferase (EC 2.7.1.1, 2.7.1.4), encoded by Xaut_2416.
- H2O + alpha,alpha-trehalose 6-phosphate(2-) <=> alpha,alpha-trehalose + phosphate in the intracellular. Trehalose-6-phosphate phosphohydrolase (EC 3.1.3.12), encoded by Xaut_1722 or MetaCyc_GHS6_1738_MONOMER.
- alpha,alpha-trehalose <=> maltose in the intracellular. Maltose alpha-D-glucosylmutase (EC 5.4.99.16, 5.4.99.6), encoded by Xaut_2310.
- H(+) + alpha,alpha-trehalose + ADP <=> D-glucopyranose + ADP-D-glucose in the intracellular. ADP-glucose: D-glucose 1-alpha-D-glucosyltransferase (EC 2.4.1.245), encoded by MetaCyc_GHS6_2335_MONOMER.
- beta-D-glucose 1-phosphate(2-) <=> beta-D-glucose 6-phosphate(2-) in the intracellular. beta-D-Glucose 1-phosphate 1,6-phosphomutase (EC 5.4.2.6), no gene assigned.
- starch <=> starch + H2O in the intracellular. 1,4-alpha-D-Glucan glucanohydrolase (EC 3.2.1.1), encoded by Xaut_2310.

Genes: Xaut_1250, MetaCyc_GHS6_1263_MONOMER, Xaut_1929, MetaCyc_GHS6_1951_MONOMER, Xaut_2047, Xaut_4319, Xaut_0389, MetaCyc_GHS6_391_MONOMER, Xaut_3551, MetaCyc_GHS6_3591_MONOMER, Xaut_2416, Xaut_4391, Xaut_3569, Xaut_1721, MetaCyc_GHS6_1737_MONOMER, Xaut_1722, MetaCyc_GHS6_1738_MONOMER, Xaut_2310, MetaCyc_GHS6_2335_MONOMER

Subsystem: Starch and sucrose metabolism